reduced_model_S42 (LewisLabUCSD/iCHO3K): GLYCEROPHOSPHOLIPID METABOLISM
Organism: an organism or community that the file does not name
73 reactions and 112 genes.

1. glycerol kinase (GLYKm), EC 2.7.1.30
   atp c10h12n5o13p3 + glycerol → H+ + adp c10h12n5o10p2 + glycerol 3-phosphate  (mitochondrion)
   Genes: Gk5

2. CDP-Diacylglycerol-Glycerol-3-Phosphate 3-Phosphatidyltransferase (HMR_0582)
   glycerol 3-phosphate + cytidine-5'-diphosphate-diacylglycerol → H+ + cmp c9h12n3o8p + phosphatidyl glycerol phosphate  (mitochondrion)
   Genes: Pgs1

3. glycerol-3-phosphate acyltransferase (GPAMm)
   glycerol 3-phosphate + rtotalcoa → CoA + lysophosphatidic acid  (mitochondrion)
   Genes: Gpam or Gpat2

4. 1-acylglycerol-3-phosphate O-acyltransferase 1 (AGPAT1m)
   rtotal2coa + lysophosphatidic acid → CoA + phosphatidate(2-)  (mitochondrion)
   Genes: Agpat5 or Gpat2 or Agpat4 or Abhd5 or Mboat2 or Gpat3 or Agpat2 or Agpat1 or Agpat5 or Agpat3 or Lclat1

5. phosphatidate cytidylyltransferase (CDSm)
   H+ + ctp c9h12n3o14p3 + phosphatidate(2-) → diphosphate + cytidine-5'-diphosphate-diacylglycerol  (mitochondrion)
   Genes: Cds1 or Cds2

6. CDP-Diacylglycerol:Phosphatidylglycerol 3-Phosphatidyltransferase (HMR_0586)
   cytidine-5'-diphosphate-diacylglycerol + phosphatidylglycerol(1-) → H+ + cmp c9h12n3o8p + cardiolipin  (mitochondrion)
   Genes: Crls1

7. Formate Dehydrogenase (HMR_0703)
   2 H+ + 2 NADPH + palmitoyl-coa (n-c16:0coa) → CoA + 2 NADP+ + hexadecanol  (peroxisome)
   Genes: LOC100758702 or Far1

8. 1-Acyl-Glycerone-3-Phosphate:Long-Chain-Alcohol O-3-Phospho-2-Oxopropanyltransferase (HMR_7594)
   Dihydroxyacetone phosphate acyl ester + hexadecanol → hexadecanoate (n-c16:0) + o-alkylglycerone phosphate(2-)  (peroxisome)
   Genes: Agps

9. phosphatidylethanolamine N-methyltransferase (PETOHMr)
   3 s-adenosyl-l-methionine + phosphatidylethanolamine → 3 H+ + 3 s-adenosyl-l-homocysteine + phosphatidylcholine  (endoplasmic reticulum)
   Genes: Pemt

10. choline phosphatase (PCHOLPr)
   h2o + phosphatidylcholine → H+ + choline c5h14no + phosphatidate(2-)  (endoplasmic reticulum)
   Genes: Pld1 or Pld2 or Pld3 or Pld4

11. Phospholipase A2, extracellular (PLA2_2e)
   h2o + phosphatidylcholine → H+ + lysophosphatidylcholine + r total 2 position  (extracellular space)
   Genes: Pla2g5 or Pla2g12a or Pla2g2f or Pla2g2d or Pla2g10 or Pla2g2e or Pla2g4e or Pla2g2a or Pla2g3 or Pla2g4b

12. Phosphatidylserine decarboxylase (PSDm)
   H+ + phosphatidylserine → co2 + phosphatidylethanolamine  (mitochondrion)
   Genes: Pisd

13. phosphatidylethanolamine N-methyltransferase (PETOHMm)
   3 s-adenosyl-l-methionine + phosphatidylethanolamine → 3 H+ + 3 s-adenosyl-l-homocysteine + phosphatidylcholine  (mitochondrion)
   Genes: Pemt

14. Acylglycerol kinase (AGKm)
   atp c10h12n5o13p3 + Diacylglycerol → H+ + adp c10h12n5o10p2 + phosphatidate(2-)  (mitochondrion)
   Genes: Agk

15. Beta-Galactosidase, Lysosomal (BGAL1l)
   h2o + ganglioside gm1 → d-galactose + n-acetyl-beta-d-galactosaminyl-(1->4)-[alpha-n-acetylneuraminosyl-(2->3)]-beta-d-galactosyl-beta-d-glucosyl-(1<->1)-ceramide anion  (lysosome)
   Genes: (Ctsa and Glb1 and Galns and Neu1 and Psap) or (Ctsa and Glb1 and Galns and Neu1 and Gm2a) or (Ctsa and Glb1 and Psap) or (Ctsa and Glb1 and Gm2a)

16. Hexosaminidase A, Lysosomal (HEXA1l)
   h2o + n-acetyl-beta-d-galactosaminyl-(1->4)-[alpha-n-acetylneuraminosyl-(2->3)]-beta-d-galactosyl-beta-d-glucosyl-(1<->1)-ceramide anion → n-acetyl-d-galactosamine + alpha-n-acetylneuraminosyl-(2->3)-beta-d-galactosyl-(1->4)-beta-d-glucosylceramide(1-); gm3  (lysosome)
   Genes: Hexa and (LOC100756951 or LOC100756663 or LOC100766960) and Gm2a

17. Beta-Galactosidase, Lysosomal (BGAL2l)
   h2o + gibberellin a1(1-) → d-galactose + gibberellin a2  (lysosome)
   Genes: (Ctsa and Glb1 and Galns and Neu1 and Psap) or (Ctsa and Glb1 and Galns and Neu1 and Gm2a) or (Ctsa and Glb1 and Psap) or (Ctsa and Glb1 and Gm2a)

18. Hexosaminidase A;Lysosomal Or Hexosaminidase B;Lysosomal (HEXAHBl)
   h2o + gibberellin a2 → n-acetyl-d-galactosamine + galactosyl glucosyl ceramide  (lysosome)
   Genes: Hexa and (LOC100756951 or LOC100756663 or LOC100766960) and Gm2a

19. Diacylglycerol phosphate kinase (DAGK)
   atp c10h12n5o13p3 + Diacylglycerol → H+ + adp c10h12n5o10p2 + phosphatidate(2-)  (cytosol)
   Genes: Agk

20. phosphatidate cytidylyltransferase (CDS)
   H+ + phosphatidate(2-) + ctp c9h12n3o14p3 → diphosphate + cytidine-5'-diphosphate-diacylglycerol  (cytosol)
   Genes: Cds1 or Cds2

21. phosphatidyl-CMP: glycerophosphate phosphatidyltransferase (PGPPT)
   glycerol 3-phosphate + cytidine-5'-diphosphate-diacylglycerol → H+ + cmp c9h12n3o8p + phosphatidyl glycerol phosphate  (cytosol)
   Genes: Pgs1

22. alkyl acylglycerol phosphoethanolamine transferase (AGLPET)
   H+ + 1-alkyl 2-acylglycerol + cdpethanolamine c11h19n4o11p2 ⇌ h2o + cmp c9h12n3o8p + 1-alkyl 2-acylglycerol 3-phosphoethanolamine  (cytosol)
   Genes: Cept1

23. phosphatidylinositol synthase (Homo sapiens) (CDIPTr)
   cytidine-5'-diphosphate-diacylglycerol + myo-inositol ⇌ H+ + 1-phosphatidyl-1d-myo-inositol(1-) + cmp c9h12n3o8p  (cytosol)
   Genes: Cdipt

24. phosphatidylinositol 4-kinase (PIK4)
   atp c10h12n5o13p3 + 1-phosphatidyl-1d-myo-inositol(1-) → H+ + adp c10h12n5o10p2 + 1-phosphatidyl-1d-myo-inositol 4-phosphate(3-)  (cytosol)
   Genes: Pi4kb or Pi4k2a or Pi4ka

25. phosphatidylinositol 4-phosphate 5-kinase (PI4P5K)
   atp c10h12n5o13p3 + 1-phosphatidyl-1d-myo-inositol 4-phosphate(3-) → H+ + adp c10h12n5o10p2 + phosphatidylinositol 4,5-bisphosphate  (cytosol)
   Genes: LOC100750926 or Pip5k1a or Pip5k1c

26. phospholipase A2 (phosphatidylinositol) (PLA2_4)
   h2o + 1-phosphatidyl-1d-myo-inositol(1-) → H+ + r total 2 position + lysophosphatidylinositol  (cytosol)
   Genes: Pla2g4a or Pla2g4c or Pla2g4d or Pla2g4e or Pla2g4f or Pla2g6 or Pnpla1 or Pla2g4b

27. alkyl glycerol phosphate acyltransferase (AGLPT)
   H+ + r total 2 position + o-alkylglycerone phosphate(2-) → h2o + 1-alkyl 2-acylglycerol 3-phosphate  (cytosol)
   Genes: Agpat1

28. alkyl glycerol phosphate hydrolase (AGLPH)
   h2o + 1-alkyl 2-acylglycerol 3-phosphate → phosphate + 1-alkyl 2-acylglycerol  (cytosol)

29. CDPethanolamine:1-Alkyl-2-Acylglycerol Ethanolaminephosphotransferase (HMR_7599)
   1-alkyl 2-acylglycerol + cdpethanolamine c11h19n4o11p2 → cmp c9h12n3o8p + 1-alkyl 2-acylglycerol 3-phosphoethanolamine  (cytosol)
   Genes: Cept1 or Selenoi

30. alkyl acylglycerol phosphocholine transferase (AGLPC)
   cdpcholine c14h25n4o11p2 + 1-alkyl 2-acylglycerol → H+ + h2o + 1-alkyl 2-acylglycerol 3-phosphocholine + cmp c9h12n3o8p  (cytosol)
   Genes: Cept1

31. Phospholipase A2 - Alkyl Acyl Pchol (PLA2)
   h2o + 1-alkyl 2-acylglycerol 3-phosphocholine → H+ + 1-alkyl 2-lysoglycerol 3-phosphocholine + r total 2 position  (cytosol)
   Genes: Pla2g4a or Pla2g4c or Pla2g4d or Pla2g4e or Pla2g4f or Pla2g6 or Pnpla1 or LOC100768312 or Pla2g4b or Pla2g6

32. Acyl Coenzyme A:1-Alkyl-Sn-Glycero-3-Phosphocholine O-Acyltransferase (HMR_7614)
   rtotalcoa c + 1-alkyl 2-lysoglycerol 3-phosphocholine → CoA + 1-alkyl 2-acylglycerol 3-phosphocholine  (cytosol)
   Genes: Lpcat2 or Lpcat3 or LOC103161085 or Lpcat4

33. alkyl glycerol phosphocholine acetyl transferase (PAFS)
   acetyl-coa + 1-alkyl 2-lysoglycerol 3-phosphocholine → CoA + 1-alkyl 2-acteylglycerol 3-phosphocholine  (cytosol)
   Genes: LOC100768815 or Lpcat2 or LOC103161085 or Lpcat3 or Lpcat4 or Lpgat1

34. Platelet-activating factor acetylhydrolase (PAFH)
   h2o + 1-alkyl 2-acteylglycerol 3-phosphocholine → H+ + acetate + 1-alkyl 2-lysoglycerol 3-phosphocholine  (cytosol)
   Genes: Pafah2 or (LOC100774126 and Pafah1b3) or Pafah1b1 or LOC100774126 or Pafah1b3

35. Lysophosphatidylinositol acyltransferase (LPIAT)
   rtotalcoa c + lysophosphatidylinositol → CoA + 1-phosphatidyl-1d-myo-inositol(1-)  (cytosol)
   Genes: Mboat7

36. Phosphatidylglycerol phosphate phosphatase (cho) (PGPP)
   h2o + phosphatidyl glycerol phosphate → phosphate + phosphatidylglycerol(1-)  (cytosol)
   Genes: Ptpmt1

37. Alpha-Galactosidase, Lysosomal (GLA2l)
   h2o + trihexosyl ceramide → d-galactose + galactosyl glucosyl ceramide  (lysosome)
   Genes: Gla and Psap

38. 1- (Sn-Glycero-3-Phospho)-1D-Myo-Inositol Glycerophosphohydrolase (GLYC3PGPH)
   h2o + sn-glycero-3-phospho-1-inositol → H+ + glycerol 3-phosphate + myo-inositol  (cytosol)
   Genes: Gde1

39. Glycerol-3-Phosphate Dehydrogenase (NAD) (G3PD1), EC 1.1.1.8, 1.1.1.94
   NAD+ + glycerol 3-phosphate ⇌ H+ + NADH + dihydroxyacetone phosphate  (cytosol)
   Genes: Gpd1

40. Glycerol-3-phosphate dehydrogenase (G3PD1ir), EC 1.1.1.8, 1.1.1.94
   H+ + NADH + dihydroxyacetone phosphate ⇌ NAD+ + glycerol 3-phosphate  (cytosol)
   Genes: Gpd1 or Gpd1l

41. glycerol-3-phosphate acyltransferase (GPAM)
   glycerol 3-phosphate + rtotalcoa c → CoA + lysophosphatidic acid  (cytosol)
   Genes: Gpam or Gpat3 or Gpat4 or Gpat2

42. Glycerol-3-Phosphate Dehydrogenase [NAD (P)+] (HMR_0478)
   H+ + NADPH + dihydroxyacetone phosphate → NADP+ + glycerol 3-phosphate  (cytosol)
   Genes: Gpd1

43. Sn-Glycero-3-Phospho-1-Inositol Inositolphosphohydrolase (GLYC3PIPH)
   h2o + sn-glycero-3-phospho-1-inositol ⇌ H+ + glycerol + 1d-myo-inositol 1-phosphate(2-)  (cytosol)
   Genes: Gdpd2

44. Ceramide phosphate Phosphatase (HMR_0767)
   h2o + ceramide 1-phosphate(2-) → phosphate + n-acylsphingosine  (cytosol)
   Genes: Plpp3 or Plpp1 or Plpp2 or Plpp5 or Plpp7

45. GapFill-R02056
   s-adenosyl-l-methionine + phosphatidylethanolamine ⇌ s-adenosyl-l-homocysteine + phosphatidyl-n-methylethanolamine  (cytosol)
   Genes: Pemt

46. RE0066 (RE0066C), EC 2.1.1.103, 2.1.1.16, 2.1.1.71
   s-adenosyl-l-methionine + phosphatidyl-n-methylethanolamine → 2 H+ + s-adenosyl-l-homocysteine + phosphatidyl-n-dimethylethanolamine  (cytosol)

47. S-Adenosyl-L-Methionine:Phosphatidyl-N-Dimethylethanolamine N-Methyltransferase (RE3511C), EC 2.1.1.16, 2.1.1.71
   s-adenosyl-l-methionine + phosphatidyl-n-dimethylethanolamine → s-adenosyl-l-homocysteine + phosphatidylcholine  (cytosol)
   Genes: Pemt

48. Phospholipase A2, cytosolic (PLA2c)
   h2o + phosphatidylcholine → H+ + lysophosphatidylcholine + r total 2 position  (cytosol)
   Genes: Pla2g6 or Pla2g3 or Pla2g4a or Pla2g12a or Pla2g5 or Pla2g2f or Pla2g4b or Pla2g4e or Pla2g4c or Pla2g4f or LOC100768312 or Pla2g2a or Pla2g2e or Pla2g4d

49. lysophospholipase (LPASE)
   h2o + lysophosphatidylcholine → H+ + rtotal c + sn-glycero-3-phosphocholine  (cytosol)
   Genes: Pla2g4a or Lypla1 or LOC100759021

50. Glycerophosphodiester phosphodiesterase (Glycerophosphocholine) (GPDDA1), EC 3.1.4.2, 3.1.4.46
   h2o + sn-glycero-3-phosphocholine → H+ + glycerol 3-phosphate + choline c5h14no  (cytosol)
   Genes: Gpcpd1

51. Phosphatidylserine synthase 1 cho (PSSA1)
   l-serine + phosphatidylcholine ⇌ phosphatidylserine + choline c5h14no  (cytosol)
   Genes: Ptdss1

52. Choline kinase (CHOLK), EC 2.7.1.32
   atp c10h12n5o13p3 + choline c5h14no → H+ + adp c10h12n5o10p2 + choline phosphate c5h13no4p  (cytosol)
   Genes: Chkb and Chka

53. choline phosphate cytididyltransferase (CHLPCTD), EC 2.7.7.15
   H+ + ctp c9h12n3o14p3 + choline phosphate c5h13no4p → diphosphate + cdpcholine c14h25n4o11p2  (cytosol)
   Genes: Pcyt1a or Pcyt1b

54. choline phosphotransferase (CEPTC)
   Diacylglycerol + cdpcholine c14h25n4o11p2 → H+ + phosphatidylcholine + cmp c9h12n3o8p  (cytosol)
   Genes: Cept1 or Chpt1

55. Phosphatidylserine synthase 2 cho (PSSA2)
   l-serine + phosphatidylethanolamine ⇌ phosphatidylserine + ethanolamine  (cytosol)
   Genes: LOC100763873 or Ptdss2 or Ptdss1

56. Ethanolamine kinase (ETHAK), EC 2.7.1.82
   atp c10h12n5o13p3 + ethanolamine → H+ + adp c10h12n5o10p2 + ethanolamine phosphate c2h7no4p  (cytosol)
   Genes: Etnk2 or Etnk1 or (Chkb and Chka)

57. phosphoethanolamine cytidyltransferase (PETHCT), EC 2.7.7.14
   H+ + ctp c9h12n3o14p3 + ethanolamine phosphate c2h7no4p → diphosphate + cdpethanolamine c11h19n4o11p2  (cytosol)
   Genes: Pcyt2

58. ethanolamine phosphotransferase (CEPTE), EC 2.7.8.1
   Diacylglycerol + cdpethanolamine c11h19n4o11p2 → H+ + phosphatidylethanolamine + cmp c9h12n3o8p  (cytosol)
   Genes: Cept1 or Selenoi

59. Phospholipase D (HMR_0642)
   h2o + phosphatidylethanolamine → H+ + phosphatidate(2-) + ethanolamine  (cytosol)
   Genes: Pld1 or Pld3 or Pld2 or Pld4

60. S-Adenosyl-L-Methionine:Phosphatidylethanolamine N-Methyltransferase (HMR_0653)
   s-adenosyl-l-methionine + phosphatidylethanolamine → 2 H+ + s-adenosyl-l-homocysteine + pe-nme-ld-pool  (cytosol)
   Genes: Pemt

61. S-Adenosyl-L-Methionine:Phosphatidyl-N-Methylethanolamine N-Methyltransferase (HMR_0654)
   s-adenosyl-l-methionine + pe-nme-ld-pool → H+ + s-adenosyl-l-homocysteine + phosphatidyl-n-dimethylethanolamine  (cytosol)
   Genes: Pemt

62. phospholipase A2 (phosphatidylethanolamine) (PLA2_5)
   h2o + phosphatidylethanolamine → H+ + lysophosphatidylethanolamine + r total 2 position  (cytosol)
   Genes: Pla2g4d or Pla2g4f or Pla2g4b or Pla2g3 or Pla2g2f or LOC100761323 or Pla2g5 or Pla2g10 or Pla2g2d or Pla2g2e or Pla2g2a

63. Lysophospholipase (HMR_0645)
   h2o + lysophosphatidylethanolamine → H+ + r total 2 position + sn-glycerol-3-pe  (cytosol)
   Genes: Lypla2 or Pnpla6 or Pla2g15 or Pla2g4a or Pnpla7 or Pnpla8 or Plb1 or Aspg or Clcf1

64. Sn-Glycero-3-Phosphoethanolamine Glycerophosphohydrolase (HMR_0646)
   h2o + sn-glycerol-3-pe → H+ + glycerol 3-phosphate + ethanolamine  (cytosol)
   Genes: Gpcpd1

65. Lysophosphatidylethanolamine acyltransferase (LPEAT)
   lysophosphatidylethanolamine + rtotalcoa c → CoA + phosphatidylethanolamine  (cytosol)
   Genes: Lpcat2 or Lpcat3 or LOC103161085 or Lpcat4

66. BiGGRxn49
   H+ + phosphatidylserine ⇌ co2 + phosphatidylethanolamine  (cytosol)
   Genes: Pisd

67. Sphinganine 1-phosphate aldolase (r0537)
   ethanolamine phosphate c2h7no4p + hexadecanal c16h32o → sphinganine 1 phosphate c18h39no5p  (cytosol)
   Genes: Sgpl1

68. phospholipase A2 (phosphatidylserine) (PLA2_3)
   h2o + phosphatidylserine → H+ + r total 2 position + lysophosphatidylserine  (cytosol)
   Genes: Ddhd1 or Pla1a

69. Lysophosphatidylserine acyltransferase (LPSAT)
   rtotalcoa c + lysophosphatidylserine → CoA + phosphatidylserine  (cytosol)
   Genes: Lpcat3 or Lpcat4 or Mboat1

70. Glycerophosphocholine Phosphodiesterase (GPDDACHOL)
   h2o + sn-glycero-3-phosphocholine → H+ + choline c5h14no + glycerol 2-phosphate  (cytosol)
   Genes: Gpcpd1

71. Lysophosphatidylcholine acyltransferase (LPCAT)
   rtotalcoa c + lysophosphatidylcholine → CoA + phosphatidylcholine  (cytosol)
   Genes: LOC100768815 or Lpcat2 or LOC103161085 or Lpcat3 or Lpcat4

72. dilysocardiolipin acyltransferase (DLCLAT)
   H+ + rtotalcoa c + 2,2'-dilysocardiolipin → CoA + monolysocardiolipin  (cytosol)
   Genes: Lclat1

73. phospholipase A2 (monolysocardiolipin) (PLA2_8)
   h2o + monolysocardiolipin → 2 H+ + r total 2 position + 2,2'-dilysocardiolipin  (cytosol)
   Genes: Pla2g4a or Pla2g4c or Pla2g4d or Pla2g4e or Pla2g4f or Pla2g6 or Pnpla1 or Pla2g4b